Riboflavin metabolism in Lactiplantibacillus plantarum
Subsystem of Lactobacillus plantarum strain ATCC 8014 (Tjmoutinho/Lactobacillus), a genome-scale metabolic model of Lactiplantibacillus plantarum. It holds 8 reactions and 6 genes.
The model file names no subsystems; reactions are grouped by the subsystem or pathway that their identifiers have in BiGG, VMH, KEGG or MetaCyc, so a group may be only a fragment of its pathway.

reaction | equation | compartment | EC | gene rule | PMID
rxn05040_c: D-ribulose 5-phosphate formate-lyase (L-3,4-dihydroxybutan-2-one 4-phosphate-forming) | D-Ribulose5-phosphate => Formate + H+ + 3-4-dihydroxy-2-butanone4-phosphate | cytosol | 4.1.99.12 | 1590_._586_._peg_._2750 and 1590_._586_._peg_._2750 | -
rxn03080_c: 5-amino-6-(D-ribitylamino)uracil butanedionetransferase | 4--1-D-Ribitylamino-5-aminouracil + 3-4-dihydroxy-2-butanone4-phosphate <=> 2 H2O + Phosphate + H+ + 6-7-Dimethyl-8--1-D-ribityllumazine | cytosol | 2.5.1.78 | 1590_._586_._peg_._2751 | -
rxn00048_c: 6,7-Dimethyl-8-(1-D-ribityl)lumazine:6,7-dimethyl-8-(1-D-ribityl)lumazine 2,3-butanediyltransferase | H+ + 2 6-7-Dimethyl-8--1-D-ribityllumazine => Riboflavin + 4--1-D-Ribitylamino-5-aminouracil | cytosol | 2.5.1.9 | 1590_._586_._peg_._2749 | -
rxn00392_c: ATP:riboflavin 5'-phosphotransferase | ATP + Riboflavin <=> ADP + FMN + H+ | cytosol | 2.7.1.26 | (1590_._586_._peg_._2253 or 1590_._586_._peg_._522) and (1590_._586_._peg_._2253 or 1590_._586_._peg_._522) | -
rxn00122_c: ATP:FMN adenylyltransferase | ATP + FMN => PPi + FAD | cytosol | 2.7.7.2 | (1590_._586_._peg_._2253 or 1590_._586_._peg_._522) and (1590_._586_._peg_._2253 or 1590_._586_._peg_._522) | -
rxn00300_c: GTP 7,8-8,9-dihydrolase (diphosphate-forming) | 3 H2O + GTP => PPi + Formate + 3 H+ + 2,5-Diamino-6-(5'-phosphoribosylamino)-4-pyrimidineone | cytosol | 3.5.4.25 | 1590_._586_._peg_._2750 | -
rxn02475_c: 2,5-Diamino-6-hydroxy-4-(5-phosphoribosylamino)-pyrimidine 2-aminohydrolase | H2O + H+ + 2,5-Diamino-6-(5'-phosphoribosylamino)-4-pyrimidineone => NH3 + 5-Amino-6--5-phosphoribosylaminouracil | cytosol | 3.5.4.26 | 1590_._586_._peg_._2748 and 1590_._586_._peg_._2748 | -
rxn02474_c: 5-amino-6-(5-phosphoribitylamino)uracil:NADP+ 1'-oxidoreductase | NADP + 5-Amino-6--5-phosphoribitylaminouracil <=> NADPH + H+ + 5-Amino-6--5-phosphoribosylaminouracil | cytosol | 1.1.1.193 | 1590_._586_._peg_._2748 or 1590_._586_._peg_._2748 | -